AGORA2 Clostridioides difficile 630: Glutathione metabolism
Organism: Clostridioides difficile 630
7 reactions and 12 genes.

- L-cysteinylglycine + H2O -> L-cysteine + Glycine in the cytosol. Alanyl Aminopeptidase (Cys-Gly) (EC 3.4.11.1, 3.4.11.2, 3.4.11.23, 3.4.13.-, 3.4.13.18), encoded by (CDIF630_RS00775 or CDIF630_RS08930) or CDIF630_RS07360 or (CDIF630_RS13740 or CDIF630_RS14395 or CDIF630_RS13020) or CDIF630_RS04200.
- (gamma-Glutamylcysteine)n-glycine + Reduced glutathione <-> [Glu(-Cys)]n+1-Gly + Glycine in the cytosol. Glutathione:poly(4-glutamyl-cysteinyl)glycine 4-glutamylcysteinyltransferase, encoded by ggt [WP_003436720.1].
- 5-oxoprolinate + ATP + 2 H2O -> ADP + L-glutamate + H+ + phosphate in the cytosol. 5-Oxoproline Amidohydrolase (ATP-Hydrolysing) (Ir) (EC 3.5.2.9), encoded by speB [WP_009888724.1] or CDIF630_RS05130.
- L-3-Cyanoalanine + L-glutamate + H+ <-> gamma-Glutamyl-beta-cyanoalanine + H2O in the cytosol. (5-Glutamyl)-peptide:amino-acid 5-glutamyltransferase (EC 2.3.2.2), encoded by CDIF630_RS08600.
- L-3-Cyanoalanine + L-glutamate + 2 H+ -> gamma-Glutamyl-3-aminopropiononitrile + CO2 + H2O in the cytosol. (5-Glutamyl)-peptide:amino-acid 5-glutamyltransferase (EC 2.3.2.2), encoded by CDIF630_RS08600.
- L-cysteinylglycine + L-glutamate -> Reduced glutathione + H2O in the cytosol. Gamma-glutamyltransferase (EC 2.3.2.2), encoded by CDIF630_RS08600.
- CoA + Reduced glutathione + NADP+ <-> CoA-glutathione + NADPH in the cytosol. glutathione:NADP+ oxidoreductase (CoA-acylating), encoded by WP_011861590.1.